Path2Models BMID000000141084: Peptidoglycan biosynthesis
Organism: Stackebrandtia nassauensis (strain DSM 44728 / NRRL B-16338 / NBRC 102104 / LLR-40K-21)
16 reactions and 28 genes.
The model assigns no subsystems; reactions are grouped by the KEGG pathway of their KEGG reaction, so a group may be only a fragment of its pathway. Arrows are two-way because the pipeline did not curate directions.

- H(+) + UDP-N-acetylmuramoyl-L-alanyl-D-glutamyl-6-carboxy-L-lysyl-D-alanyl-D-alanine + ADP + phosphate <=> UDP-N-acetylmuramoyl-L-alanyl-D-gamma-glutamyl-meso-2,6-diaminoheptanedioate(4-) + ATP + D-alanyl-D-alanine in the intracellular. UDP-N-acetylmuramoyl-L-alanyl-D-glutamyl-meso-2,6-diaminoheptanedioate:D-alanyl-D-alanine ligase(ADP-forming) (EC 6.3.2.10, 6.3.2.15), encoded by Snas_4015 or Snas_5354 or MetaCyc_GHHC_4043_MONOMER or MetaCyc_GHHC_5390_MONOMER.
- H(+) + D-alanyl-D-alanine + ADP + phosphate <=> 2 D-alanine zwitterion + ATP in the intracellular. D-alanine:D-alanine ligase (ADP-forming) (EC 6.3.2.4), encoded by Snas_4988 or Snas_6426 or MetaCyc_GHHC_5022_MONOMER or MetaCyc_GHHC_5392_MONOMER or MetaCyc_GHHC_6479_MONOMER.
- H(+) + ADP + UDP-N-acetyl-alpha-D-muramoyl-L-alanyl-gamma-D-glutamyl-L-lysyl-D-alanyl-D-alanine + phosphate <=> ATP + D-alanyl-D-alanine + UDP-N-acetylmuramoyl-L-alanyl-D-gamma-glutamyl-L-lysine(3-) in the intracellular. UDP-N-acetylmuramoyl-L-alanyl-D-glutamyl-L-lysine:alanyl-D-alanine ligase (ADP-forming) (EC 6.3.2.10), encoded by Snas_4015 or Snas_5354.
- H(+) + ADP + UDP-N-acetylmuramoyl-L-alanyl-D-gamma-glutamyl-L-lysine(3-) + phosphate <=> ATP + L-lysinium(1+) + UDP-N-acetylmuramoyl-L-alanyl-D-glutamate(4-) in the intracellular. UDP-N-acetylmuramoyl-L-alanyl-D-glutamate:L-lysine gamma-ligase (ADP-forming) (EC 6.3.2.7), encoded by MetaCyc_GHHC_4044_MONOMER.
- H(+) + UDP-N-acetylmuramoyl-L-alanyl-D-gamma-glutamyl-meso-2,6-diaminoheptanedioate(4-) + ADP + phosphate <=> ATP + meso-2,6-diaminopimelic acid dizwitterion + UDP-N-acetylmuramoyl-L-alanyl-D-glutamate(4-) in the intracellular. UDP-N-acetylmuramoyl-L-alanyl-D-glutamate:(L)-meso-2,6-diaminoheptanedioate gamma-ligase (ADP-forming) (EC 6.3.2.13), encoded by Snas_4016 or MetaCyc_GHHC_4044_MONOMER.
- H(+) + ADP + phosphate + UDP-N-acetylmuramoyl-L-alanyl-D-glutamate(4-) <=> UDP-N-acetylmuramoyl-L-alaninate(3-) + ATP + D-glutamate in the intracellular. UDP-N-acetylmuramoyl-L-alanine:D-glutamate ligase(ADP-forming) (EC 6.3.2.9), encoded by Snas_4013 or MetaCyc_GHHC_4041_MONOMER.
- H(+) + UDP-N-acetylmuramoyl-L-alaninate(3-) + ADP + phosphate <=> ATP + L-alanine zwitterion + UDP-N-acetyl-alpha-D-muramate in the intracellular. UDP-N-acetylmuramate:L-alanine ligase (ADP-forming) (EC 6.3.2.8), encoded by Snas_4010 or MetaCyc_GHHC_4038_MONOMER.
- H(+) + NADH(2-) + UDP-N-acetyl-3-O-(1-carboxylatovinyl)-alpha-D-glucosamine <=> UDP-N-acetyl-alpha-D-muramate + NAD(+) in the intracellular. UDP-N-acetylmuramate:NADP+ oxidoreductase (EC 1.1.1.158), encoded by Snas_5639.
- H(+) + UDP-N-acetyl-3-O-(1-carboxylatovinyl)-alpha-D-glucosamine + NADPH <=> NADP(+) + UDP-N-acetyl-alpha-D-muramate in the intracellular. UDP-N-acetylmuramate:NADP+ oxidoreductase (EC 1.1.1.158), encoded by Snas_5639 or MetaCyc_GHHC_5681_MONOMER.
- H2O + Undecaprenyl diphosphate <=> H(+) + ditrans,octacis-undecaprenyl phosphate + phosphate in the intracellular. undecaprenyl-diphosphate phosphohydrolase (EC 3.6.1.27), encoded by Snas_4503 or MetaCyc_GHHC_4535_MONOMER.
- undecaprenyldiphosphonato-N-acetylmuramoyl-L-alanyl-D-gamma-glutamyl-L-lysyl-D-alanyl-D-alanine + UMP(2-) <=> UDP-N-acetyl-alpha-D-muramoyl-L-alanyl-gamma-D-glutamyl-L-lysyl-D-alanyl-D-alanine + ditrans,octacis-undecaprenyl phosphate in the intracellular. UDPMurAc(oyl-L-Ala-D-gamma-Glu-L-Lys-D-Ala-D-Ala):undecaprenyl-phosphate phospho-N-acetylmuramoyl-pentapeptide-transferase (EC 2.7.8.13), encoded by Snas_4014.
- UDP-N-acetylmuramoyl-L-alanyl-D-glutamyl-6-carboxy-L-lysyl-D-alanyl-D-alanine + ditrans,octacis-undecaprenyl phosphate <=> N-acetylmuramoyl-L-alanyl-D-glutamyl-meso-2,6-diaminopimelyl-D-alanyl-D-alanine-diphosphoundecaprenol + UMP(2-) in the intracellular. UDP-N-acetylmuramoyl-L-alanyl-gamma-D-glutamyl-meso-2,6-diaminopimeloyl-D-alanyl-D-alanine:undecaprenyl-phosphate phospho-N-acetylmuramoyl-pentapeptide-transferase (EC 2.7.8.13), encoded by Snas_4014 or MetaCyc_GHHC_5030_MONOMER or MetaCyc_GHHC_4042_MONOMER.
- H(+) + N-acetylmuramoyl-L-alanyl-D-glutamyl-meso-2,6-diaminopimelyl-D-alanyl-D-alanine-diphosphoundecaprenyl-N-acetylglucosamine + UDP <=> N-acetylmuramoyl-L-alanyl-D-glutamyl-meso-2,6-diaminopimelyl-D-alanyl-D-alanine-diphosphoundecaprenol + UDP-N-acetyl-alpha-D-glucosamine(2-) in the intracellular. UDP-N-acetyl-D-glucosamine:undecaprenyl-diphospho-N-acetylmuramoyl-L-alanyl-gamma-D-glutamyl-meso-2,6-diaminopimeloyl-D-alanyl-D-alanine 4-beta-N-acetylglucosaminlytransferase (EC 2.4.1.227), encoded by Snas_4011 or MetaCyc_GHHC_4039_MONOMER.
- UDP-N-acetyl-alpha-D-glucosamine(2-) + phosphoenolpyruvate <=> UDP-N-acetyl-3-O-(1-carboxylatovinyl)-alpha-D-glucosamine + phosphate in the intracellular. Phosphoenolpyruvate:UDP-N-acetyl-D-glucosamine 1-carboxyvinyl-transferase (EC 2.5.1.7), encoded by Snas_3182 or Snas_4149 or MetaCyc_GHHC_4177_MONOMER.
- H(+) + undecaprenyldiphosphonato-N-acetyl-(N-acetylglucosaminyl)muramoyl-L-alanyl-gamma-D-glutamyl-L-lysyl-D-alanyl-D-alanine + UDP <=> undecaprenyldiphosphonato-N-acetylmuramoyl-L-alanyl-D-gamma-glutamyl-L-lysyl-D-alanyl-D-alanine + UDP-N-acetyl-alpha-D-glucosamine(2-) in the intracellular. UDP-N-acetyl-D-glucosamine:N-acetyl-alpha-D-muramyl(oyl-L-Ala-gamma-D-Glu-L-Lys-D-Ala-D-Ala)-diphosphoundecaprenol 4-beta-N-acetylglucosaminlytransferase (EC 2.4.1.227), encoded by Snas_4011 or MetaCyc_GHHC_4039_MONOMER.
- [GlcNAc-(1->4)-Mur2Ac(oyl-L-Ala-g-D-Glu-A2pm-D-Ala-D-Ala)]n-diphosphoundecaprenol + Undecaprenyl diphosphate <=> [GlcNAc-(1->4)-Mur2Ac(oyl-L-Ala-g-D-Glu-A2pm-D-Ala-D-Ala)]n-diphosphoundecaprenol + N-acetylmuramoyl-L-alanyl-D-glutamyl-meso-2,6-diaminopimelyl-D-alanyl-D-alanine-diphosphoundecaprenyl-N-acetylglucosamine in the intracellular. [poly-N-acetyl-D-glucosaminyl-(1->4)-(N-acetyl-D-muramoylpentapeptide)]-diphosphoundecaprenol:[N-acetyl-D-glucosaminyl-(1->4)-N-acetyl-D-muramoylpentapeptide]-diphosphoundecaprenol polysaccharidetransferase (EC 2.4.1.129), encoded by Snas_6473.

Genes: Snas_4015, Snas_5354, MetaCyc_GHHC_4043_MONOMER, MetaCyc_GHHC_5390_MONOMER, Snas_4016, MetaCyc_GHHC_4044_MONOMER, Snas_4010, MetaCyc_GHHC_4038_MONOMER, Snas_4013, MetaCyc_GHHC_4041_MONOMER, Snas_4988, Snas_6426, MetaCyc_GHHC_5022_MONOMER, MetaCyc_GHHC_5392_MONOMER, MetaCyc_GHHC_6479_MONOMER, Snas_3182, Snas_4149, MetaCyc_GHHC_4177_MONOMER, Snas_5639, MetaCyc_GHHC_5681_MONOMER, Snas_4503, MetaCyc_GHHC_4535_MONOMER, Snas_4011, MetaCyc_GHHC_4039_MONOMER, Snas_4014, MetaCyc_GHHC_5030_MONOMER, MetaCyc_GHHC_4042_MONOMER, Snas_6473